One subsystem of Shewanella_frigidimarina_NCIMB_400_SEED_model (yw595/SEED), a genome-scale metabolic model of Shewanella frigidimarina NCIMB 400: 8 reactions and 8 genes.

- 3 H2O + GTP => PPi + Formate + H+ + 2,5-Diamino-6-(5'-phosphoribosylamino)-4-pyrimidineone in the cytosol. GTP 7,8-8,9-dihydrolase (pyrophosphate-forming) (EC 3.5.4.25), encoded by (peg.2344) or (peg.988).
- H2O + H+ + 2,5-Diamino-6-(5'-phosphoribosylamino)-4-pyrimidineone => NH3 + 5-Amino-6--5-phosphoribosylaminouracil in the cytosol. 2,5-Diamino-6-hydroxy-4-(5-phosphoribosylamino)-pyrimidine (EC 3.5.4.26), encoded by peg.986.
- NADP + 5-Amino-6--5-phosphoribitylaminouracil <=> NADPH + H+ + 5-Amino-6--5-phosphoribosylaminouracil in the cytosol. 5-amino-6-(5-phosphoribitylamino)uracil:NADP+ 1'-oxidoreductase (EC 1.1.1.193), encoded by peg.986.
- D-Ribulose5-phosphate => Formate + H+ + 3-4-dihydroxy-2-butanone4-phosphate in the cytosol. 3,4-Dihydroxy-2-butanone 4-phosphate synthase (EC 4.1.99.12), encoded by peg.3687.
- 4--1-D-Ribitylamino-5-aminouracil + 3-4-dihydroxy-2-butanone4-phosphate <=> 2 H2O + Phosphate + H+ + 6-7-Dimethyl-8--1-D-ribityllumazine in the cytosol. 6,7-Dimethyl-8-(1-D-ribityl)lumazine:6,7-dimethyl-8-(1-D-ribityl) (EC 2.5.1.78), encoded by peg.989.
- 2 6-7-Dimethyl-8--1-D-ribityllumazine => Riboflavin + 4--1-D-Ribitylamino-5-aminouracil in the cytosol. 6,7-Dimethyl-8-(1-D-ribityl)lumazine:6,7-dimethyl-8-(1-D-ribityl) (EC 2.5.1.9), encoded by (peg.1961) or (peg.987).
- ATP + Riboflavin <=> ADP + FMN in the cytosol. ATP:riboflavin 5'-phosphotransferase (EC 2.7.1.26), encoded by peg.2773.
- ATP + FMN => PPi + FAD in the cytosol. ATP:FMN adenylyltransferase (EC 2.7.7.2), encoded by peg.2773.

Genes: peg.1961, peg.987, peg.2344, peg.988, peg.989, peg.3687, peg.986, peg.2773

Subsystem: Riboflavin, FMN and FAD metabolism